# De Novo Triacylglycerol Biosynthesis TG(i-21:0/i-14:0/i-12:0) (SMP0041306, PW042210)

Organism: Homo sapiens
Category: Metabolic

## Summary
A triglyceride (TG, triacylglycerol, TAG, or triacylglyceride) is an ester derived from glycerol and three fatty acids. Triglycerides are the main constituents of body fat in humans and other animals, as well as vegetable fat. They are also present in the blood to enable the bidirectional transference of adipose fat and blood glucose from the liver, and are a major component of human skin oils. (Wikipedia) De novo biosynthesis of triglycerides is also known as the phosphatidic acid pathway, and it is mainly associated with the liver and adipose tissue. All membrane-localized enzymes are coloured dark green in the image. First, dihydroxyacetone phosphate (or glycerone phosphate) from glycolysis is used by the cytosolic enzyme glycerol-3-phosphate dehydrogenase [NAD(+)] to synthesize sn-glycerol 3-phosphate. Second, the mitochondrial outer membrane enzyme glycerol-3-phosphate acyltransferase esterifies an acyl-group to the sn-1 position of sn-glycerol 3-phosphate to form 1-acyl-sn-glycerol 3-phosphate (lysophosphatidic acid or LPA). The next three steps are localized to the endoplasmic reticulum membrane. The enzyme 1-acyl-sn-glycerol-3-phosphate acyltransferase converts LPA into phosphatidic acid (1,2-diacyl-sn-glycerol 3-phosphate) by esterifying an acyl-group to the sn-2 position of the glycerol backbone. Next, magnesium-dependent phosphatidate phosphatase catalyzes the conversion of phosphatidic acid into diacylglycerol. Last, the enzyme diacylglycerol O-acyltransferase synthesizes triacylglycerol from diacylglycerol and a fatty acyl-CoA.

## Reactions and transport
1. NADH + Dihydroxyacetone phosphate + Hydrogen Ion => NAD + Glycerol 3-phosphate; catalyst: Glycerol-3-phosphate dehydrogenase [NAD(+)], cytoplasmic (GPD1)
2. Isoheneicosanoyl-CoA + Glycerol 3-phosphate => Coenzyme A + LPA(i-21:0/0:0); catalyst: Glycerol-3-phosphate acyltransferase 1, mitochondrial (GPAM)
3. LPA(i-21:0/0:0) + Isotetradecanoyl-CoA => Coenzyme A + PA(i-21:0/i-14:0); catalyst: 1-acyl-sn-glycerol-3-phosphate acyltransferase alpha (AGPAT1)
4. Water + PA(i-21:0/i-14:0) => DG(i-21:0/i-14:0/0:0) + Phosphate; catalyst: Phosphatidate phosphatase LPIN1 (LPIN1)
5. Isododecanoyl-CoA + DG(i-21:0/i-14:0/0:0) => Coenzyme A + TG(i-21:0/i-14:0/i-12:0); catalyst: Diacylglycerol O-acyltransferase 1 (DGAT1)

## Linked pathways
Glycolysis via Dihydroxyacetone phosphate

## Proteins
Glycerol-3-phosphate acyltransferase 1, mitochondrial (GPAM, Q9HCL2); Glycerol-3-phosphate dehydrogenase [NAD(+)], cytoplasmic (GPD1, P21695); 1-acyl-sn-glycerol-3-phosphate acyltransferase alpha (AGPAT1, Q99943); Diacylglycerol O-acyltransferase 1 (DGAT1, O75907); Phosphatidate phosphatase LPIN1 (LPIN1, Q14693)

## Metabolites
Coenzyme A; DG(i-21:0/i-14:0/0:0); Dihydroxyacetone phosphate; Glycerol 3-phosphate; Hydrogen Ion; Isododecanoyl-CoA; Isoheneicosanoyl-CoA; Isotetradecanoyl-CoA; LPA(i-21:0/0:0); NAD; NADH; PA(i-21:0/i-14:0); Phosphate; TG(i-21:0/i-14:0/i-12:0); Water

## References
PMID 18238778, PMID 21873652, PMID 16214399, PMID 8944226, PMID 24549054, PMID 7772607, PMID 14702039, PMID 17974005